AGORA 1.03 Parabacteroides gordonii DSM 23371: Fatty acid synthesis
Organism: Parabacteroides gordonii DSM 23371
129 reactions and 19 genes.

1. 3-hydroxyacyl-[acyl-carrier-protein] dehydratase (n-C12:1) (3HAD121), EC 4.2.1.61
   (R)-3-hydroxy-cis-dodec-5-enoyl-[acyl-carrier protein] → H2O + trans-3-cis-5-dodecenoyl-[acyl-carrier protein]  (cytosol)

2. enoyl-[acyl-carrier-protein] reductase (NADH) (n-C12:1) (EAR121x), EC 1.3.1.9
   H+ + NADH + trans-3-cis-5-dodecenoyl-[acyl-carrier protein] → cis-dodec-5-enoyl-[acyl-carrier protein] (n-C12:1) + NAD+  (cytosol)

3. 3-oxoacyl-[acyl-carrier-protein] synthase (n-C14:1) (3OAS141), EC 2.3.1.41
   cis-dodec-5-enoyl-[acyl-carrier protein] (n-C12:1) + H+ + Malonyl-[acyl-carrier protein] → 3-oxo-cis-myristol-7-eoyl-[acyl-carrier protein] + acyl carrier protein + CO2  (cytosol)

4. acyl-[acyl-carrier-protein] synthetase  (n-C12:0) (AACPS7), EC 6.2.1.
   acyl carrier protein + ATP + laurate → AMP + Dodecanoyl-ACP (n-C12:0ACP) + Diphosphate  (cytosol)

5. 3-oxoacyl-[acyl-carrier-protein] synthase (n-C14:0) (3OAS140), EC 2.3.1.86
   Dodecanoyl-ACP (n-C12:0ACP) + H+ + Malonyl-[acyl-carrier protein] → 3-Oxotetradecanoyl-[acyl-carrier protein] + acyl carrier protein + CO2  (cytosol)
   Genes: ((g.207225.CDS.2753 or g.207225.CDS.1157 or g.207225.CDS.1196) and (g.207225.CDS.3349 or g.207225.CDS.3328)) or g.207225.CDS.1188 or g.207225.CDS.1402

6. 3-oxoacyl-[acyl-carrier-protein] reductase (n-C14:0) (3OAR140), EC 1.1.1.100, 2.3.1.-, 2.3.1.85
   3-Oxotetradecanoyl-[acyl-carrier protein] + H+ + NADPH ⇌ (R)-3-Hydroxytetradecanoyl-[acyl-carrier protein] + NADP+  (cytosol)
   Genes: g.207225.CDS.3130 or g.207225.CDS.3409 or g.207225.CDS.1588 or g.207225.CDS.2237 or g.207225.CDS.1842

7. 3-hydroxyacyl-[acyl-carrier-protein] dehydratase (n-C14:0) (3HAD140), EC 2.3.1.-, 2.3.1.85, 2.3.1.86
   (R)-3-Hydroxytetradecanoyl-[acyl-carrier protein] → H2O + trans-Tetradec-2-enoyl-[acyl-carrier protein]  (cytosol)
   Genes: g.207225.CDS.2290

8. enoyl-[acyl-carrier-protein] reductase (NADH) (n-C14:0) (EAR140x), EC 2.3.1.-
   H+ + NADH + trans-Tetradec-2-enoyl-[acyl-carrier protein] → Myristoyl-ACP (n-C14:0ACP) + NAD+  (cytosol)
   Genes: g.207225.CDS.2702

9. 3-oxoacyl-[acyl-carrier-protein] synthase (n-C16:0) (3OAS160), EC 2.3.1.86
   H+ + Malonyl-[acyl-carrier protein] + Myristoyl-ACP (n-C14:0ACP) → 3-Oxohexadecanoyl-[acyl-carrier protein] + acyl carrier protein + CO2  (cytosol)
   Genes: ((g.207225.CDS.2753 or g.207225.CDS.1196 or g.207225.CDS.1157) and (g.207225.CDS.3349 or g.207225.CDS.3328)) or g.207225.CDS.1188 or g.207225.CDS.1402

10. 3-oxoacyl-[acyl-carrier-protein] reductase (n-C16:0) (3OAR160), EC 1.1.1.100, 2.3.1.-, 2.3.1.85
   3-Oxohexadecanoyl-[acyl-carrier protein] + H+ + NADPH ⇌ R-3-hydroxypalmitoyl-[acyl-carrier protein] + NADP+  (cytosol)
   Genes: g.207225.CDS.1842 or g.207225.CDS.2237 or g.207225.CDS.1588 or g.207225.CDS.3130 or g.207225.CDS.3409

11. 3-hydroxyacyl-[acyl-carrier-protein] dehydratase (n-C16:0) (3HAD160), EC 2.3.1.-, 2.3.1.85, 2.3.1.86
   R-3-hydroxypalmitoyl-[acyl-carrier protein] → H2O + trans-Hexadec-2-enoyl-[acyl-carrier protein]  (cytosol)
   Genes: g.207225.CDS.2290

12. enoyl-[acyl-carrier-protein] reductase (NADH) (n-C16:0) (EAR160x), EC 1.3.1.9
   H+ + NADH + trans-Hexadec-2-enoyl-[acyl-carrier protein] → NAD+ + Palmitoyl-ACP (n-C16:0ACP)  (cytosol)
   Genes: g.207225.CDS.2702

13. 3-oxoacyl-[acyl-carrier-protein] synthase (n-C18:0) (3OAS180), EC 2.3.1.41
   H+ + Malonyl-[acyl-carrier protein] + Palmitoyl-ACP (n-C16:0ACP) → 3-Oxooctadecanoyl-[acyl-carrier protein] + acyl carrier protein + CO2  (cytosol)
   Genes: (g.207225.CDS.2753 or g.207225.CDS.1196 or g.207225.CDS.1157) and (g.207225.CDS.3349 or g.207225.CDS.3328)

14. 3-oxoacyl-[acyl-carrier-protein] reductase (n-C18:0) (3OAR180), EC 1.1.1.100
   3-Oxooctadecanoyl-[acyl-carrier protein] + H+ + NADPH ⇌ (R)-3-Hydroxyoctadecanoyl-[acyl-carrier protein] + NADP+  (cytosol)
   Genes: g.207225.CDS.3130 or g.207225.CDS.3409 or g.207225.CDS.1588 or g.207225.CDS.1842 or g.207225.CDS.2237

15. 3-hydroxyacyl-[acyl-carrier-protein] dehydratase (n-C18:0) (3HAD180), EC 2.3.1.-, 4.2.1.-, 4.2.1.61
   (R)-3-Hydroxyoctadecanoyl-[acyl-carrier protein] → H2O + trans-octadec-2-enoyl-[acyl-carrier protein]  (cytosol)
   Genes: g.207225.CDS.2290

16. enoyl-[acyl-carrier-protein] reductase (NADH) (n-C18:0) (EAR180x), EC 1.3.1.9
   H+ + NADH + trans-octadec-2-enoyl-[acyl-carrier protein] → NAD+ + Octadecanoyl-ACP (n-C18:0ACP)  (cytosol)
   Genes: g.207225.CDS.2702

17. 3-hydroxy-palmetoyl-ACP synthesis (KAS_HP)
   2 H+ + Malonyl-[acyl-carrier protein] + Myristoyl-ACP (n-C14:0ACP) + NADPH → R-3-hydroxypalmitoyl-[acyl-carrier protein] + acyl carrier protein + CO2 + NADP+  (cytosol)

18. 3-hydroxyacyl-[acyl-carrier-protein] dehydratase (n-C14:1) (3HAD141), EC 4.2.1.61
   (R)-3-hydroxy-cis-myristol-7-eoyl-[acyl-carrier protein] → H2O + trans-3-cis-7-myristoleoyl-[acyl-carrier protein]  (cytosol)

19. enoyl-[acyl-carrier-protein] reductase (NADH) (n-C14:1) (EAR141x), EC 1.3.1.9
   H+ + NADH + trans-3-cis-7-myristoleoyl-[acyl-carrier protein] → NAD+ + cis-tetradec-7-enoyl-[acyl-carrier protein] (n-C14:1)  (cytosol)

20. 3-oxoacyl-[acyl-carrier-protein] synthase (n-C16:1) (3OAS161), EC 2.3.1.41
   H+ + Malonyl-[acyl-carrier protein] + cis-tetradec-7-enoyl-[acyl-carrier protein] (n-C14:1) → 3-oxo-cis-palm-9-eoyl-[acyl-carrier protein] + acyl carrier protein + CO2  (cytosol)

21. 3-hydroxyacyl-[acyl-carrier-protein] dehydratase (n-C16:1) (3HAD161), EC 4.2.1.61
   (R)-3-hydroxy-cis-palm-9-eoyl-[acyl-carrier protein] → H2O + trans-3-cis-9-palmitoleoyl-[acyl-carrier protein]  (cytosol)

22. enoyl-[acyl-carrier-protein] reductase (NADH) (n-C16:1) (EAR161x), EC 1.3.1.9
   H+ + NADH + trans-3-cis-9-palmitoleoyl-[acyl-carrier protein] → cis-hexadec-9-enoyl-[acyl-carrier protein] (n-C16:1) + NAD+  (cytosol)

23. 3-oxoacyl-[acyl-carrier-protein] synthase (n-C18:1) (3OAS181), EC 2.3.1.179
   H+ + cis-hexadec-9-enoyl-[acyl-carrier protein] (n-C16:1) + Malonyl-[acyl-carrier protein] → 3-oxo-cis-vacc-11-enoyl-[acyl-carrier protein] + acyl carrier protein + CO2  (cytosol)

24. 3-hydroxyacyl-[acyl-carrier-protein] dehydratase (n-C18:1) (3HAD181), EC 4.2.1.61
   (R)-3-hydroxy-cis-vacc-11-enoyl-[acyl-carrier protein] → H2O + trans-3-cis-11-vacceoyl-[acyl-carrier protein]  (cytosol)

25. enoyl-[acyl-carrier-protein] reductase (NADH) (n-C18:1) (EAR181x), EC 1.3.1.9
   H+ + NADH + trans-3-cis-11-vacceoyl-[acyl-carrier protein] → NAD+ + cis-octadec-11-enoyl-[acyl-carrier protein] (n-C18:1)  (cytosol)

26. 3-oxoacyl-[acyl-carrier-protein] synthase (n-C12:1) (3OAS121), EC 2.3.1.41
   cis-dec-3-enoyl-[acyl-carrier protein] (n-C10:1) + H+ + Malonyl-[acyl-carrier protein] → 3-oxo-cis-dodec-5-enoyl-[acyl-carrier protein] + acyl carrier protein + CO2  (cytosol)

27. 2-methylpropionyl-ACPmalonyl-[acyl-carrier-protein] C-acyltransferase (decarboxylating) (3OAS2M3)
   2-methylpropionyl-ACP,isobutyryl-ACP + H+ + Malonyl-[acyl-carrier protein] → 4-methyl-3-oxo-pentanoyl-ACP + acyl carrier protein + CO2  (cytosol)
   Genes: (g.207225.CDS.2753 or g.207225.CDS.1196 or g.207225.CDS.1157) and (g.207225.CDS.3328 or g.207225.CDS.3349)

28. 4-methyl-3-oxo-pentanoyl-ACPNADP+ oxidoreductase (3OAR4M5)
   4-methyl-3-oxo-pentanoyl-ACP + H+ + NADPH ⇌ 4-methyl-3-hydroxy-pentanoyl-ACP + NADP+  (cytosol)
   Genes: g.207225.CDS.1842 or g.207225.CDS.2237 or g.207225.CDS.3130 or g.207225.CDS.3409 or g.207225.CDS.1588

29. 4-methyl-3-hydroxy-pentanoyl-ACP hydro-lyase (3HAD4M5)
   4-methyl-3-hydroxy-pentanoyl-ACP → 4-methyl-trans-pent-2-enoyl-ACP + H2O  (cytosol)
   Genes: g.207225.CDS.2290

30. 4-methyl-trans-pent-2-enoyl-ACPNAD+ oxidoreductase (A-specific) (EAR4M5x)
   4-methyl-trans-pent-2-enoyl-ACP + H+ + NADH → 4-methyl-pentanoyl-ACP + NAD+  (cytosol)
   Genes: g.207225.CDS.2702

31. 4-methyl-pentanoyl-ACPmalonyl-[acyl-carrier-protein] C-acyltransferase (decarboxylating) (3OAS4M5)
   4-methyl-pentanoyl-ACP + H+ + Malonyl-[acyl-carrier protein] → 6-methyl-3-oxo-heptanoyl-ACP + acyl carrier protein + CO2  (cytosol)
   Genes: (g.207225.CDS.1196 or g.207225.CDS.1157 or g.207225.CDS.2753) and (g.207225.CDS.3349 or g.207225.CDS.3328)

32. 6-methyl-3-oxo-heptanoyl-ACPNADP+ oxidoreductase (3OAR6M7)
   6-methyl-3-oxo-heptanoyl-ACP + H+ + NADPH ⇌ 6-methyl-3-hydroxy-heptanoyl-ACP + NADP+  (cytosol)
   Genes: g.207225.CDS.1588 or g.207225.CDS.3130 or g.207225.CDS.3409 or g.207225.CDS.1842 or g.207225.CDS.2237

33. 6-methyl-3-hydroxy-heptanoyl-ACP hydro-lyase (3HAD6M7)
   6-methyl-3-hydroxy-heptanoyl-ACP → 6-methyl-trans-hept-2-enoyl-ACP + H2O  (cytosol)
   Genes: g.207225.CDS.2290

34. 6-methyl-trans-hept-2-enoyl-ACPNAD+ oxidoreductase (A-specific) (EAR6M7x)
   6-methyl-trans-hept-2-enoyl-ACP + H+ + NADH → 6-methyl-heptanoyl-ACP + NAD+  (cytosol)
   Genes: g.207225.CDS.2702

35. 6-methyl-heptanoyl-ACPmalonyl-[acyl-carrier-protein] C-acyltransferase (decarboxylating) (3OAS6M7)
   6-methyl-heptanoyl-ACP + H+ + Malonyl-[acyl-carrier protein] → 8-methyl-3-oxo-nonanoyl-ACP + acyl carrier protein + CO2  (cytosol)
   Genes: (g.207225.CDS.1196 or g.207225.CDS.1157 or g.207225.CDS.2753) and (g.207225.CDS.3349 or g.207225.CDS.3328)

36. 8-methyl-3-oxo-nonanoyl-ACPNADP+ oxidoreductase (3OAR8M9)
   8-methyl-3-oxo-nonanoyl-ACP + H+ + NADPH ⇌ 8-methyl-3-hydroxy-nonanoyl-ACP + NADP+  (cytosol)
   Genes: g.207225.CDS.1588 or g.207225.CDS.3409 or g.207225.CDS.3130 or g.207225.CDS.2237 or g.207225.CDS.1842

37. 8-methyl-3-hydroxy-nonanoyl-ACP hydro-lyase (3HAD8M9)
   8-methyl-3-hydroxy-nonanoyl-ACP → 8-methyl-trans-non-2-enoyl-ACP + H2O  (cytosol)
   Genes: g.207225.CDS.2290

38. 8-methyl-trans-non-2-enoyl-ACPNAD+ oxidoreductase (A-specific) (EAR8M9x)
   8-methyl-trans-non-2-enoyl-ACP + H+ + NADH → 8-methyl-nonanoyl-ACP + NAD+  (cytosol)
   Genes: g.207225.CDS.2702

39. 8-methyl-nonanoyl-ACPmalonyl-[acyl-carrier-protein] C-acyltransferase (decarboxylating) (3OAS8M9)
   8-methyl-nonanoyl-ACP + H+ + Malonyl-[acyl-carrier protein] → 10-methyl-3-oxo-undecanoyl-ACP + acyl carrier protein + CO2  (cytosol)
   Genes: (g.207225.CDS.3328 or g.207225.CDS.3349) and (g.207225.CDS.2753 or g.207225.CDS.1196 or g.207225.CDS.1157)

40. 10-methyl-3-oxo-undecanoyl-ACPNADP+ oxidoreductase (3OAR10M11)
   10-methyl-3-oxo-undecanoyl-ACP + H+ + NADPH ⇌ 10-methyl-3-hydroxy-undecanoyl-ACP + NADP+  (cytosol)
   Genes: g.207225.CDS.3130 or g.207225.CDS.3409 or g.207225.CDS.1588 or g.207225.CDS.1842 or g.207225.CDS.2237

41. 10-methyl-3-hydroxy-undecanoyl-ACP hydro-lyase (3HAD10M11)
   10-methyl-3-hydroxy-undecanoyl-ACP → 10-methyl-trans-undec-2-enoyl-ACP + H2O  (cytosol)
   Genes: g.207225.CDS.2290

42. 10-methyl-trans-undec-2-enoyl-ACPNAD+ oxidoreductase (A-specific) (EAR10M11x)
   10-methyl-trans-undec-2-enoyl-ACP + H+ + NADH → 10-methyl-undecanoyl-ACP + NAD+  (cytosol)
   Genes: g.207225.CDS.2702

43. 10-methyl-undecanoyl-ACPmalonyl-[acyl-carrier-protein] C-acyltransferase (decarboxylating) (3OAS10M11)
   10-methyl-undecanoyl-ACP + H+ + Malonyl-[acyl-carrier protein] → 12-methyl-3-oxo-tridecanoyl-ACP + acyl carrier protein + CO2  (cytosol)
   Genes: (g.207225.CDS.3328 or g.207225.CDS.3349) and (g.207225.CDS.2753 or g.207225.CDS.1157 or g.207225.CDS.1196)

44. 12-methyl-3-oxo-tridecanoyl-ACPNADP+ oxidoreductase (3OAR12M13)
   12-methyl-3-oxo-tridecanoyl-ACP + H+ + NADPH ⇌ 12-methyl-3-hydroxy-tridecanoyl-ACP + NADP+  (cytosol)
   Genes: g.207225.CDS.1842 or g.207225.CDS.2237 or g.207225.CDS.3130 or g.207225.CDS.3409 or g.207225.CDS.1588

45. 12-methyl-3-hydroxy-tridecanoyl-ACP hydro-lyase (3HAD12M13)
   12-methyl-3-hydroxy-tridecanoyl-ACP → 12-methyl-trans-tridec-2-enoyl-ACP + H2O  (cytosol)
   Genes: g.207225.CDS.2290

46. 12-methyl-trans-tridec-2-enoyl-ACPNAD+ oxidoreductase (A-specific) (EAR12M13x)
   12-methyl-trans-tridec-2-enoyl-ACP + H+ + NADH → 12-methyl-tridecanoyl-ACP + NAD+  (cytosol)
   Genes: g.207225.CDS.2702

47. 12-methyl-tridecanoyl-ACPmalonyl-[acyl-carrier-protein] C-acyltransferase (decarboxylating) (3OAS12M13)
   12-methyl-tridecanoyl-ACP + H+ + Malonyl-[acyl-carrier protein] → 14-methyl-3-oxo-pentadecanoyl-ACP + acyl carrier protein + CO2  (cytosol)
   Genes: (g.207225.CDS.1157 or g.207225.CDS.1196 or g.207225.CDS.2753) and (g.207225.CDS.3328 or g.207225.CDS.3349)

48. 14-methyl-3-oxo-pentadecanoyl-ACPNADP+ oxidoreductase (3OAR14M15)
   14-methyl-3-oxo-pentadecanoyl-ACP + H+ + NADPH ⇌ 14-methyl-3-hydroxy-pentadecanoyl-ACP + NADP+  (cytosol)
   Genes: g.207225.CDS.3409 or g.207225.CDS.3130 or g.207225.CDS.1588 or g.207225.CDS.1842 or g.207225.CDS.2237

49. 14-methyl-3-hydroxy-pentadecanoyl-ACP hydro-lyase (3HAD14M15)
   14-methyl-3-hydroxy-pentadecanoyl-ACP → 14-methyl-trans-pentadec-2-enoyl-ACP + H2O  (cytosol)
   Genes: g.207225.CDS.2290

50. 14-methyl-trans-pentadec-2-enoyl-ACPNAD+ oxidoreductase (A-specific) (EAR14M15x)
   14-methyl-trans-pentadec-2-enoyl-ACP + H+ + NADH → 14-methyl-pentadecanoyl-ACP + NAD+  (cytosol)
   Genes: g.207225.CDS.2702

51. 3-methylbutanoyl-ACPmalonyl-[acyl-carrier-protein] C-acyltransferase (decarboxylating) (3OAS3M4)
   3-methylbutanoyl-ACP,isovaleryl-ACP + H+ + Malonyl-[acyl-carrier protein] → 5-methyl-3-oxo-hexanoyl-ACP + acyl carrier protein + CO2  (cytosol)
   Genes: (g.207225.CDS.3349 or g.207225.CDS.3328) and (g.207225.CDS.1196 or g.207225.CDS.1157 or g.207225.CDS.2753)

52. 5-methyl-3-oxo-hexanoyl-ACPNADP+ oxidoreductase (3OAR5M6)
   5-methyl-3-oxo-hexanoyl-ACP + H+ + NADPH ⇌ 5-methyl-3-hydroxy-hexanoyl-ACP + NADP+  (cytosol)
   Genes: g.207225.CDS.1588 or g.207225.CDS.3130 or g.207225.CDS.3409 or g.207225.CDS.2237 or g.207225.CDS.1842

53. 5-methyl-3-hydroxy-hexanoyl-ACP hydro-lyase (3HAD5M6)
   5-methyl-3-hydroxy-hexanoyl-ACP → 5-methyl-trans-hex-2-enoyl-ACP + H2O  (cytosol)
   Genes: g.207225.CDS.2290

54. 5-methyl-trans-hex-2-enoyl-ACPNAD+ oxidoreductase (A-specific) (EAR5M6x)
   5-methyl-trans-hex-2-enoyl-ACP + H+ + NADH → 5-methyl-hexanoyl-ACP + NAD+  (cytosol)
   Genes: g.207225.CDS.2702

55. 5-methyl-hexanoyl-ACPmalonyl-[acyl-carrier-protein] C-acyltransferase (decarboxylating) (3OAS5M6)
   5-methyl-hexanoyl-ACP + H+ + Malonyl-[acyl-carrier protein] → 7-methyl-3-oxo-octanoyl-ACP + acyl carrier protein + CO2  (cytosol)
   Genes: (g.207225.CDS.3328 or g.207225.CDS.3349) and (g.207225.CDS.2753 or g.207225.CDS.1196 or g.207225.CDS.1157)

56. 7-methyl-3-oxo-octanoyl-ACPNADP+ oxidoreductase (3OAR7M8)
   7-methyl-3-oxo-octanoyl-ACP + H+ + NADPH ⇌ 7-methyl-3-hydroxy-octanoyl-ACP + NADP+  (cytosol)
   Genes: g.207225.CDS.3409 or g.207225.CDS.3130 or g.207225.CDS.1588 or g.207225.CDS.1842 or g.207225.CDS.2237

57. 7-methyl-3-hydroxy-octanoyl-ACP hydro-lyase (3HAD7M8)
   7-methyl-3-hydroxy-octanoyl-ACP → 7-methyl-trans-oct-2-enoyl-ACP + H2O  (cytosol)
   Genes: g.207225.CDS.2290

58. 7-methyl-trans-oct-2-enoyl-ACPNAD+ oxidoreductase (A-specific) (EAR7M8x)
   7-methyl-trans-oct-2-enoyl-ACP + H+ + NADH → 7-methyl-octanoyl-ACP + NAD+  (cytosol)
   Genes: g.207225.CDS.2702

59. 7-methyl-octanoyl-ACPmalonyl-[acyl-carrier-protein] C-acyltransferase (decarboxylating) (3OAS7M8)
   7-methyl-octanoyl-ACP + H+ + Malonyl-[acyl-carrier protein] → 9-methyl-3-oxo-decanoyl-ACP + acyl carrier protein + CO2  (cytosol)
   Genes: (g.207225.CDS.3349 or g.207225.CDS.3328) and (g.207225.CDS.1196 or g.207225.CDS.1157 or g.207225.CDS.2753)

60. 9-methyl-3-oxo-decanoyl-ACPNADP+ oxidoreductase (3OAR9M10)
   9-methyl-3-oxo-decanoyl-ACP + H+ + NADPH ⇌ 9-methyl-3-hydroxy-decanoyl-ACP + NADP+  (cytosol)
   Genes: g.207225.CDS.1842 or g.207225.CDS.2237 or g.207225.CDS.1588 or g.207225.CDS.3130 or g.207225.CDS.3409

61. 9-methyl-3-hydroxy-decanoyl-ACP hydro-lyase (3HAD9M10)
   9-methyl-3-hydroxy-decanoyl-ACP → 9-methyl-trans-dec-2-enoyl-ACP + H2O  (cytosol)
   Genes: g.207225.CDS.2290

62. 9-methyl-trans-dec-2-enoyl-ACPNAD+ oxidoreductase (A-specific) (EAR9M10x)
   9-methyl-trans-dec-2-enoyl-ACP + H+ + NADH → 9-methyl-decanoyl-ACP + NAD+  (cytosol)
   Genes: g.207225.CDS.2702

63. 9-methyl-decanoyl-ACPmalonyl-[acyl-carrier-protein] C-acyltransferase (decarboxylating) (3OAS9M10)
   9-methyl-decanoyl-ACP + H+ + Malonyl-[acyl-carrier protein] → 11-methyl-3-oxo-dodecanoyl-ACP + acyl carrier protein + CO2  (cytosol)
   Genes: (g.207225.CDS.3328 or g.207225.CDS.3349) and (g.207225.CDS.1196 or g.207225.CDS.1157 or g.207225.CDS.2753)

64. 11-methyl-3-oxo-dodecanoyl-ACPNADP+ oxidoreductase (3OAR11M12)
   11-methyl-3-oxo-dodecanoyl-ACP + H+ + NADPH ⇌ 11-methyl-3-hydroxy-dodecanoyl-ACP + NADP+  (cytosol)
   Genes: g.207225.CDS.3130 or g.207225.CDS.3409 or g.207225.CDS.1588 or g.207225.CDS.1842 or g.207225.CDS.2237

65. 11-methyl-3-hydroxy-dodecanoyl-ACP hydro-lyase (3HAD11M12)
   11-methyl-3-hydroxy-dodecanoyl-ACP → 11-methyl-trans-dodec-2-enoyl-ACP + H2O  (cytosol)
   Genes: g.207225.CDS.2290

66. 11-methyl-trans-dodec-2-enoyl-ACPNAD+ oxidoreductase (A-specific) (EAR11M12x)
   11-methyl-trans-dodec-2-enoyl-ACP + H+ + NADH → 11-methyl-dodecanoyl-ACP + NAD+  (cytosol)
   Genes: g.207225.CDS.2702

67. 11-methyl-dodecanoyl-ACPmalonyl-[acyl-carrier-protein] C-acyltransferase (decarboxylating) (3OAS11M12)
   11-methyl-dodecanoyl-ACP + H+ + Malonyl-[acyl-carrier protein] → 13-methyl-3-oxo-tetra-decanoyl-ACP + acyl carrier protein + CO2  (cytosol)
   Genes: (g.207225.CDS.3328 or g.207225.CDS.3349) and (g.207225.CDS.1157 or g.207225.CDS.1196 or g.207225.CDS.2753)

68. 13-methyl-3-oxo-tetra-decanoyl-ACPNADP+ oxidoreductase (3OAR13M14)
   13-methyl-3-oxo-tetra-decanoyl-ACP + H+ + NADPH ⇌ 13-methyl-3-hydroxy-tetra-decanoyl-ACP + NADP+  (cytosol)
   Genes: g.207225.CDS.1588 or g.207225.CDS.3130 or g.207225.CDS.3409 or g.207225.CDS.2237 or g.207225.CDS.1842

69. 13-methyl-3-hydroxy-tetra-decanoyl-ACP hydro-lyase (3HAD13M14)
   13-methyl-3-hydroxy-tetra-decanoyl-ACP → 13-methyl-trans-tetra-dec-2-enoyl-ACP + H2O  (cytosol)
   Genes: g.207225.CDS.2290

70. 13-methyl-trans-tetra-dec-2-enoyl-ACPNAD+ oxidoreductase (A-specific) (EAR13M14x)
   13-methyl-trans-tetra-dec-2-enoyl-ACP + H+ + NADH → 13-methyl-tetra-decanoyl-ACP + NAD+  (cytosol)
   Genes: g.207225.CDS.2702

71. 13-methyl-tetra-decanoyl-ACPmalonyl-[acyl-carrier-protein] C-acyltransferase (decarboxylating) (3OAS13M14)
   13-methyl-tetra-decanoyl-ACP + H+ + Malonyl-[acyl-carrier protein] → 15-methyl-3-oxo-hexa-decanoyl-ACP + acyl carrier protein + CO2  (cytosol)
   Genes: (g.207225.CDS.3349 or g.207225.CDS.3328) and (g.207225.CDS.1157 or g.207225.CDS.1196 or g.207225.CDS.2753)

72. 15-methyl-3-oxo-hexa-decanoyl-ACPNADP+ oxidoreductase (3OAR15M16)
   15-methyl-3-oxo-hexa-decanoyl-ACP + H+ + NADPH ⇌ 15-methyl-3-hydroxy-hexa-decanoyl-ACP + NADP+  (cytosol)
   Genes: g.207225.CDS.3409 or g.207225.CDS.3130 or g.207225.CDS.1588 or g.207225.CDS.2237 or g.207225.CDS.1842

73. 15-methyl-3-hydroxy-hexa-decanoyl-ACP hydro-lyase (3HAD15M16)
   15-methyl-3-hydroxy-hexa-decanoyl-ACP → 15-methyl-trans-hexa-dec-2-enoyl-ACP + H2O  (cytosol)
   Genes: g.207225.CDS.2290

74. 15-methyl-trans-hexa-dec-2-enoyl-ACPNAD+ oxidoreductase (A-specific) (EAR15M16x)
   15-methyl-trans-hexa-dec-2-enoyl-ACP + H+ + NADH → 15-methyl-hexa-decanoyl-ACP + NAD+  (cytosol)
   Genes: g.207225.CDS.2702

75. 4-methyl-3-oxo-hexanoyl-ACPmalonyl-[acyl-carrier-protein] C-acyltransferase (decarboxylating) (3OAS4M3O6)
   2-methylbutanoyl-ACP,2-methylbutyryl-ACP + H+ + Malonyl-[acyl-carrier protein] → 4-methyl-3-oxo-hexanoyl-ACP + acyl carrier protein + CO2  (cytosol)
   Genes: (g.207225.CDS.2753 or g.207225.CDS.1196 or g.207225.CDS.1157) and (g.207225.CDS.3349 or g.207225.CDS.3328)

76. 4-methyl-3-oxo-hexanoyl-ACPNADP+ oxidoreductase (3OAR4M6)
   4-methyl-3-oxo-hexanoyl-ACP + H+ + NADPH ⇌ 4-methyl-3-hydroxy-hexanoyl-ACP + NADP+  (cytosol)
   Genes: g.207225.CDS.2237 or g.207225.CDS.1842 or g.207225.CDS.1588 or g.207225.CDS.3409 or g.207225.CDS.3130

77. 4-methyl-3-hydroxy-hexanoyl-ACP hydro-lyase (3HAD4M6)
   4-methyl-3-hydroxy-hexanoyl-ACP → 4-methyl-trans-hex-2-enoyl-ACP + H2O  (cytosol)
   Genes: g.207225.CDS.2290

78. 4-methyl-trans-hex-2-enoyl-ACPNAD+ oxidoreductase (A-specific) (EAR4M6x)
   4-methyl-trans-hex-2-enoyl-ACP + H+ + NADH → 4-methyl-hexanoyl-ACP + NAD+  (cytosol)
   Genes: g.207225.CDS.2702

79. 4-methyl-hexanoyl-ACPmalonyl-[acyl-carrier-protein] C-acyltransferase (decarboxylating) (3OAS4M6)
   4-methyl-hexanoyl-ACP + H+ + Malonyl-[acyl-carrier protein] → 6-methyl-3-oxo-octanoyl-ACP + acyl carrier protein + CO2  (cytosol)
   Genes: (g.207225.CDS.3328 or g.207225.CDS.3349) and (g.207225.CDS.1196 or g.207225.CDS.1157 or g.207225.CDS.2753)

80. 6-methyl-3-oxo-octanoyl-ACPNADP+ oxidoreductase (3OAR6M8)
   6-methyl-3-oxo-octanoyl-ACP + H+ + NADPH ⇌ 6-methyl-3-hydroxy-octanoyl-ACP + NADP+  (cytosol)
   Genes: g.207225.CDS.3130 or g.207225.CDS.3409 or g.207225.CDS.1588 or g.207225.CDS.1842 or g.207225.CDS.2237

81. 6-methyl-3-hydroxy-octanoyl-ACP hydro-lyase (3HAD6M8)
   6-methyl-3-hydroxy-octanoyl-ACP → 6-methyl-trans-oct-2-enoyl-ACP + H2O  (cytosol)
   Genes: g.207225.CDS.2290

82. 6-methyl-trans-oct-2-enoyl-ACPNAD+ oxidoreductase (A-specific) (EAR6M8x)
   6-methyl-trans-oct-2-enoyl-ACP + H+ + NADH → 6-methyl-octanoyl-ACP + NAD+  (cytosol)
   Genes: g.207225.CDS.2702

83. 6-methyl-octanoyl-ACPmalonyl-[acyl-carrier-protein] C-acyltransferase (decarboxylating) (3OAS6M8)
   6-methyl-octanoyl-ACP + H+ + Malonyl-[acyl-carrier protein] → 8-methyl-3-oxo-decanoyl-ACP + acyl carrier protein + CO2  (cytosol)
   Genes: (g.207225.CDS.2753 or g.207225.CDS.1157 or g.207225.CDS.1196) and (g.207225.CDS.3328 or g.207225.CDS.3349)

84. 8-methyl-3-oxo-decanoyl-ACPNADP+ oxidoreductase (3OAR8M10)
   8-methyl-3-oxo-decanoyl-ACP + H+ + NADPH ⇌ 8-methyl-3-hydroxy-decanoyl-ACP + NADP+  (cytosol)
   Genes: g.207225.CDS.1842 or g.207225.CDS.2237 or g.207225.CDS.1588 or g.207225.CDS.3409 or g.207225.CDS.3130

85. 8-methyl-3-hydroxy-decanoyl-ACP hydro-lyase (3HAD8M10)
   8-methyl-3-hydroxy-decanoyl-ACP → 8-methyl-trans-dec-2-enoyl-ACP + H2O  (cytosol)
   Genes: g.207225.CDS.2290

86. 8-methyl-trans-dec-2-enoyl-ACPNAD+ oxidoreductase (A-specific) (EAR8M10x)
   8-methyl-trans-dec-2-enoyl-ACP + H+ + NADH → 8-methyl-decanoyl-ACP + NAD+  (cytosol)
   Genes: g.207225.CDS.2702

87. 8-methyl-decanoyl-ACPmalonyl-[acyl-carrier-protein] C-acyltransferase (decarboxylating) (3OAS8M10)
   8-methyl-decanoyl-ACP + H+ + Malonyl-[acyl-carrier protein] → 10-methyl-3-oxo-dodecanoyl-ACP + acyl carrier protein + CO2  (cytosol)
   Genes: (g.207225.CDS.2753 or g.207225.CDS.1157 or g.207225.CDS.1196) and (g.207225.CDS.3328 or g.207225.CDS.3349)

88. 10-methyl-3-oxo-dodecanoyl-ACPNADP+ oxidoreductase (3OAR10M12)
   10-methyl-3-oxo-dodecanoyl-ACP + H+ + NADPH ⇌ 10-methyl-3-hydroxy-dodecanoyl-ACP + NADP+  (cytosol)
   Genes: g.207225.CDS.1842 or g.207225.CDS.2237 or g.207225.CDS.1588 or g.207225.CDS.3409 or g.207225.CDS.3130

89. 10-methyl-3-hydroxy-dodecanoyl-ACP hydro-lyase (3HAD10M12)
   10-methyl-3-hydroxy-dodecanoyl-ACP → 10-methyl-trans-dodec-2-enoyl-ACP + H2O  (cytosol)
   Genes: g.207225.CDS.2290

90. 10-methyl-trans-dodec-2-enoyl-ACPNAD+ oxidoreductase (A-specific) (EAR10M12x)
   10-methyl-trans-dodec-2-enoyl-ACP + H+ + NADH → 10-methyl-dodecanoyl-ACP + NAD+  (cytosol)
   Genes: g.207225.CDS.2702

91. 10-methyl-dodecanoyl-ACPmalonyl-[acyl-carrier-protein] C-acyltransferase (decarboxylating) (3OAS10M12)
   10-methyl-dodecanoyl-ACP + H+ + Malonyl-[acyl-carrier protein] → 12-methyl-3-oxo-tetra-decanoyl-ACP + acyl carrier protein + CO2  (cytosol)
   Genes: (g.207225.CDS.2753 or g.207225.CDS.1157 or g.207225.CDS.1196) and (g.207225.CDS.3328 or g.207225.CDS.3349)

92. 12-methyl-3-oxo-tetra-decanoyl-ACPNADP+ oxidoreductase (3OAR12M14)
   12-methyl-3-oxo-tetra-decanoyl-ACP + H+ + NADPH ⇌ 12-methyl-3-hydroxy-tetra-decanoyl-ACP + NADP+  (cytosol)
   Genes: g.207225.CDS.1588 or g.207225.CDS.3130 or g.207225.CDS.3409 or g.207225.CDS.2237 or g.207225.CDS.1842

93. 12-methyl-3-hydroxy-tetra-decanoyl-ACP hydro-lyase (3HAD12M14)
   12-methyl-3-hydroxy-tetra-decanoyl-ACP → 12-methyl-trans-tetra-dec-2-enoyl-ACP + H2O  (cytosol)
   Genes: g.207225.CDS.2290

94. 12-methyl-trans-tetra-dec-2-enoyl-ACPNAD+ oxidoreductase (A-specific) (EAR12M14x)
   12-methyl-trans-tetra-dec-2-enoyl-ACP + H+ + NADH → 12-methyl-tetra-decanoyl-ACP + NAD+  (cytosol)
   Genes: g.207225.CDS.2702

95. 12-methyl-tetra-decanoyl-ACPmalonyl-[acyl-carrier-protein] C-acyltransferase (decarboxylating) (3OAS12M14)
   12-methyl-tetra-decanoyl-ACP + H+ + Malonyl-[acyl-carrier protein] → 14-methyl-3-oxo-hexa-decanoyl-ACP + acyl carrier protein + CO2  (cytosol)
   Genes: (g.207225.CDS.3328 or g.207225.CDS.3349) and (g.207225.CDS.1196 or g.207225.CDS.1157 or g.207225.CDS.2753)

96. 14-methyl-3-oxo-hexa-decanoyl-ACPNADP+ oxidoreductase (3OAR14M16)
   14-methyl-3-oxo-hexa-decanoyl-ACP + H+ + NADPH ⇌ 14-methyl-3-hydroxy-hexa-decanoyl-ACP + NADP+  (cytosol)
   Genes: g.207225.CDS.2237 or g.207225.CDS.1842 or g.207225.CDS.3130 or g.207225.CDS.3409 or g.207225.CDS.1588

97. 14-methyl-3-hydroxy-hexa-decanoyl-ACP hydro-lyase (3HAD14M16)
   14-methyl-3-hydroxy-hexa-decanoyl-ACP → 14-methyl-trans-hexa-dec-2-enoyl-ACP + H2O  (cytosol)
   Genes: g.207225.CDS.2290

98. 14-methyl-trans-hexa-dec-2-enoyl-ACPNAD+ oxidoreductase (A-specific) (EAR14M16x)
   14-methyl-trans-hexa-dec-2-enoyl-ACP + H+ + NADH → 14-methyl-hexa-decanoyl-ACP + NAD+  (cytosol)
   Genes: g.207225.CDS.2702

99. fatty-acid--CoA ligase (tetradecanoate) (FACOAL140)
   ATP + CoA + tetradecanoate (n-C14:0) ⇌ AMP + Diphosphate + Tetradecanoyl-CoA (n-C14:0CoA)  (cytosol)
   Genes: g.207225.CDS.2959 or g.207225.CDS.1682 or g.207225.CDS.1403 or g.207225.CDS.758 or g.207225.CDS.2026

100. fatty-acid--CoA ligase (hexadecanoate) (FACOAL160), EC 6.2.1.3
   ATP + CoA + Hexadecanoate (n-C16:0) ⇌ AMP + Palmitoyl-CoA (n-C16:0CoA) + Diphosphate  (cytosol)
   Genes: g.207225.CDS.758 or g.207225.CDS.2026 or g.207225.CDS.1682 or g.207225.CDS.1403 or g.207225.CDS.2959

101. Fatty-Acid- Coenzyme A Ligase (Hexadecenoate) (FACOAL161)
   ATP + CoA + Hexadecenoate (n-C16:1) ⇌ AMP + Hexadecenoyl-CoA (n-C16:1CoA) + Diphosphate  (cytosol)
   Genes: g.207225.CDS.758 or g.207225.CDS.2026 or g.207225.CDS.1682 or g.207225.CDS.1403 or g.207225.CDS.2959

102. fatty-acid--CoA ligase (octadecanoate) (FACOAL180), EC 6.2.1.3
   ATP + CoA + octadecanoate (n-C18:0) ⇌ AMP + Diphosphate + Stearoyl-CoA (n-C18:0CoA)  (cytosol)
   Genes: g.207225.CDS.758 or g.207225.CDS.2026 or g.207225.CDS.1682 or g.207225.CDS.1403 or g.207225.CDS.2959

103. fatty-acid--CoA ligase (octadecenoate) (FACOAL181)
   ATP + CoA + octadecenoate (n-C18:1) ⇌ AMP + Octadecenoyl-CoA (n-C18:1CoA) + Diphosphate  (cytosol)
   Genes: g.207225.CDS.2026 or g.207225.CDS.758 or g.207225.CDS.1403 or g.207225.CDS.1682 or g.207225.CDS.2959

104. fatty-acid--CoA ligase (ANTEISO15) (FACOALAI15)
   ATP + CoA + Fatty acid (Anteiso-C15:0) ⇌ fa4coa,Anteiso-C15:0 CoA Anteisopentadecanoyl-CoA + AMP + Diphosphate  (cytosol)
   Genes: g.207225.CDS.2959 or g.207225.CDS.1403 or g.207225.CDS.1682 or g.207225.CDS.2026 or g.207225.CDS.758

105. fatty-acid--CoA ligase (ANTEISO17) (FACOALAI17)
   ATP + CoA + Fatty acid (Anteiso-C17:0) ⇌ fa12coa,Anteiso-C17:0 CoA Anteisoheptadecanoyl-CoA + AMP + Diphosphate  (cytosol)
   Genes: g.207225.CDS.1682 or g.207225.CDS.1403 or g.207225.CDS.758 or g.207225.CDS.2026 or g.207225.CDS.2959

106. fatty-acid--CoA ligase (ISO14) (FACOALI14)
   ATP + CoA + Fatty acid (Iso-C14:0) ⇌ AMP + fa1coa,Iso-C14:0 CoA Isotetradecanoyl-CoA + Diphosphate  (cytosol)
   Genes: g.207225.CDS.2959 or g.207225.CDS.1682 or g.207225.CDS.1403 or g.207225.CDS.758 or g.207225.CDS.2026

107. fatty-acid--CoA ligase (ISO15) (FACOALI15)
   ATP + CoA + Fatty acid (Iso-C15:0) ⇌ AMP + fa3coa,Iso-C15:0 CoA Isopentadecanoyl-CoA + Diphosphate  (cytosol)
   Genes: g.207225.CDS.2959 or g.207225.CDS.2026 or g.207225.CDS.758 or g.207225.CDS.1403 or g.207225.CDS.1682

108. fatty-acid--CoA ligase (ISO16) (FACOALI16)
   ATP + CoA + Fatty acid (iso-C16:0) ⇌ AMP + fa6coa,Iso-C16:0 CoA Isohexadecanoyl-CoA + Diphosphate  (cytosol)
   Genes: g.207225.CDS.758 or g.207225.CDS.2026 or g.207225.CDS.1682 or g.207225.CDS.1403 or g.207225.CDS.2959

109. fatty-acid--CoA ligase (ISO17) (FACOALI17)
   ATP + CoA + Fatty acid (Iso-C17:0) ⇌ AMP + fa11coa, Iso-C17:0 CoA Isoheptadecanoyl-CoA + Diphosphate  (cytosol)
   Genes: g.207225.CDS.2959 or g.207225.CDS.2026 or g.207225.CDS.758 or g.207225.CDS.1403 or g.207225.CDS.1682

110. beta-ketoacyl-ACP synthase (KAS14), EC 2.3.1.-, 2.3.1.179, 2.3.1.180
   Acetyl-ACP + H+ + Malonyl-[acyl-carrier protein] → acyl carrier protein + Acetoacetyl-ACP + CO2  (cytosol)
   Genes: ((g.207225.CDS.3328 or g.207225.CDS.3349) and (g.207225.CDS.2753 or g.207225.CDS.1196 or g.207225.CDS.1157)) or g.207225.CDS.1188 or g.207225.CDS.1402

111. 3-oxoacyl-[acyl-carrier-protein] reductase (n-C4:0) (3OAR40), EC 1.1.1.100
   Acetoacetyl-ACP + H+ + NADPH ⇌ (3R)-3-Hydroxyacyl-[acyl-carrier protein] + NADP+  (cytosol)
   Genes: g.207225.CDS.1842 or g.207225.CDS.2237 or g.207225.CDS.3409 or g.207225.CDS.3130 or g.207225.CDS.1588

112. 3-hydroxyacyl-[acyl-carrier-protein] dehydratase (n-C4:0) (3HAD40), EC 4.2.1.58
   (3R)-3-Hydroxyacyl-[acyl-carrier protein] → But-2-enoyl-[acyl-carrier protein] + H2O  (cytosol)
   Genes: g.207225.CDS.2290

113. enoyl-[acyl-carrier-protein] reductase (NADH) (n-C4:0) (EAR40x), EC 2.3.1.-
   But-2-enoyl-[acyl-carrier protein] + H+ + NADH → Butyryl-ACP (n-C4:0ACP) + NAD+  (cytosol)
   Genes: g.207225.CDS.2702

114. 3-oxoacyl-[acyl-carrier-protein] synthase (n-C6:0) (3OAS60), EC 2.3.1.86
   Butyryl-ACP (n-C4:0ACP) + H+ + Malonyl-[acyl-carrier protein] → 3-Oxohexanoyl-[acyl-carrier protein] + acyl carrier protein + CO2  (cytosol)
   Genes: ((g.207225.CDS.1157 or g.207225.CDS.1196 or g.207225.CDS.2753) and (g.207225.CDS.3328 or g.207225.CDS.3349)) or g.207225.CDS.1188 or g.207225.CDS.1402

115. 3-oxoacyl-[acyl-carrier-protein] reductase (n-C6:0) (3OAR60), EC 1.1.1.100, 2.3.1.-, 2.3.1.85
   3-Oxohexanoyl-[acyl-carrier protein] + H+ + NADPH ⇌ (R)-3-Hydroxyhexanoyl-[acyl-carrier protein] + NADP+  (cytosol)
   Genes: g.207225.CDS.3130 or g.207225.CDS.3409 or g.207225.CDS.1588 or g.207225.CDS.1842 or g.207225.CDS.2237

116. 3-hydroxyacyl-[acyl-carrier-protein] dehydratase (n-C6:0) (3HAD60), EC 2.3.1.-, 2.3.1.85, 2.3.1.86
   (R)-3-Hydroxyhexanoyl-[acyl-carrier protein] → H2O + trans-Hex-2-enoyl-[acyl-carrier protein]  (cytosol)
   Genes: g.207225.CDS.2290

117. enoyl-[acyl-carrier-protein] reductase (NADH) (n-C6:0) (EAR60x), EC 2.3.1.-
   H+ + NADH + trans-Hex-2-enoyl-[acyl-carrier protein] → Hexanoyl-ACP (n-C6:0ACP) + NAD+  (cytosol)
   Genes: g.207225.CDS.2702

118. 3-oxoacyl-[acyl-carrier-protein] synthase (n-C8:0) (3OAS80), EC 2.3.1.86
   H+ + Hexanoyl-ACP (n-C6:0ACP) + Malonyl-[acyl-carrier protein] → 3-Oxooctanoyl-[acyl-carrier protein] + acyl carrier protein + CO2  (cytosol)
   Genes: ((g.207225.CDS.2753 or g.207225.CDS.1157 or g.207225.CDS.1196) and (g.207225.CDS.3349 or g.207225.CDS.3328)) or g.207225.CDS.1188 or g.207225.CDS.1402

119. 3-oxoacyl-[acyl-carrier-protein] reductase (n-C8:0) (3OAR80), EC 1.1.1.100, 2.3.1.-, 2.3.1.85
   3-Oxooctanoyl-[acyl-carrier protein] + H+ + NADPH ⇌ (R)-3-Hydroxyoctanoyl-[acyl-carrier protein] + NADP+  (cytosol)
   Genes: g.207225.CDS.3409 or g.207225.CDS.3130 or g.207225.CDS.1588 or g.207225.CDS.2237 or g.207225.CDS.1842

120. 3-hydroxyacyl-[acyl-carrier-protein] dehydratase (n-C8:0) (3HAD80), EC 2.3.1.-, 2.3.1.85, 2.3.1.86
   (R)-3-Hydroxyoctanoyl-[acyl-carrier protein] → H2O + trans-Oct-2-enoyl-[acyl-carrier protein]  (cytosol)
   Genes: g.207225.CDS.2290

121. enoyl-[acyl-carrier-protein] reductase (NADH) (n-C8:0) (EAR80x), EC 2.3.1.-
   H+ + NADH + trans-Oct-2-enoyl-[acyl-carrier protein] → NAD+ + Octanoyl-ACP (n-C8:0ACP)  (cytosol)
   Genes: g.207225.CDS.2702

122. 3-oxoacyl-[acyl-carrier-protein] synthase (n-C10:0) (3OAS100), EC 2.3.1.86
   H+ + Malonyl-[acyl-carrier protein] + Octanoyl-ACP (n-C8:0ACP) → 3-Oxodecanoyl-[acyl-carrier protein] + acyl carrier protein + CO2  (cytosol)
   Genes: ((g.207225.CDS.3349 or g.207225.CDS.3328) and (g.207225.CDS.2753 or g.207225.CDS.1157 or g.207225.CDS.1196)) or g.207225.CDS.1188 or g.207225.CDS.1402

123. 3-oxoacyl-[acyl-carrier-protein] reductase (n-C10:0) (3OAR100), EC 1.1.1.100, 2.3.1.-, 2.3.1.85
   3-Oxodecanoyl-[acyl-carrier protein] + H+ + NADPH ⇌ (R)-3-Hydroxydecanoyl-[acyl-carrier protein] + NADP+  (cytosol)
   Genes: g.207225.CDS.3409 or g.207225.CDS.3130 or g.207225.CDS.1588 or g.207225.CDS.2237 or g.207225.CDS.1842

124. 3-hydroxyacyl-[acyl-carrier-protein] dehydratase (n-C10:0) (3HAD100), EC 2.3.1.-, 2.3.1.85, 2.3.1.86
   (R)-3-Hydroxydecanoyl-[acyl-carrier protein] → H2O + trans-Dec-2-enoyl-[acyl-carrier protein]  (cytosol)
   Genes: g.207225.CDS.2290

125. enoyl-[acyl-carrier-protein] reductase (NADH) (n-C10:0) (EAR100x), EC 2.3.1.-
   H+ + NADH + trans-Dec-2-enoyl-[acyl-carrier protein] → Decanoyl-ACP (n-C10:0ACP) + NAD+  (cytosol)
   Genes: g.207225.CDS.2702

126. 3-oxoacyl-[acyl-carrier-protein] synthase (n-C12:0) (3OAS120), EC 2.3.1.86
   Decanoyl-ACP (n-C10:0ACP) + H+ + Malonyl-[acyl-carrier protein] → 3-Oxododecanoyl-[acyl-carrier protein] + acyl carrier protein + CO2  (cytosol)
   Genes: ((g.207225.CDS.3349 or g.207225.CDS.3328) and (g.207225.CDS.1196 or g.207225.CDS.1157 or g.207225.CDS.2753)) or g.207225.CDS.1188 or g.207225.CDS.1402

127. 3-oxoacyl-[acyl-carrier-protein] reductase (n-C12:0) (3OAR120), EC 1.1.1.100, 2.3.1.-, 2.3.1.85
   3-Oxododecanoyl-[acyl-carrier protein] + H+ + NADPH ⇌ (R)-3-Hydroxydodecanoyl-[acyl-carrier protein] + NADP+  (cytosol)
   Genes: g.207225.CDS.1842 or g.207225.CDS.2237 or g.207225.CDS.3409 or g.207225.CDS.3130 or g.207225.CDS.1588

128. 3-hydroxyacyl-[acyl-carrier-protein] dehydratase (n-C12:0) (3HAD120), EC 2.3.1.-, 2.3.1.85, 2.3.1.86
   (R)-3-Hydroxydodecanoyl-[acyl-carrier protein] → H2O + trans-Dodec-2-enoyl-[acyl-carrier protein]  (cytosol)
   Genes: g.207225.CDS.2290

129. enoyl-[acyl-carrier-protein] reductase (NADH) (n-C12:0) (EAR120x), EC 2.3.1.-
   H+ + NADH + trans-Dodec-2-enoyl-[acyl-carrier protein] → Dodecanoyl-ACP (n-C12:0ACP) + NAD+  (cytosol)
   Genes: g.207225.CDS.2702

Genes: g.207225.CDS.2290, g.207225.CDS.3409, g.207225.CDS.3130, g.207225.CDS.1588, g.207225.CDS.2237, g.207225.CDS.1842, g.207225.CDS.3349, g.207225.CDS.3328, g.207225.CDS.2753, g.207225.CDS.1157, g.207225.CDS.1196, g.207225.CDS.1188, g.207225.CDS.1402, g.207225.CDS.2702, g.207225.CDS.2959, g.207225.CDS.1682, g.207225.CDS.1403, g.207225.CDS.758, g.207225.CDS.2026